Recon3D (draeger-lab/ModelPolisher): Drug metabolism (part 6 of 7)
Organism: Homo sapiens
573 reactions and 55 genes.

394. LSTNM4itr
   Losartan-M4 (glucuronide derivative) [cytosol] <=> Losartan-M4 (glucuronide derivative) [endoplasmic reticulum]

395. LST4EXPitr
   Losartan-E3174/ losartan-M6 [endoplasmic reticulum] <=> Losartan-E3174/ losartan-M6 [cytosol]

396. formation of losartan-N1-glucuronide in hepatocytes (LSTN1GLUChr), EC 2.4.1.17
   Uridine-5'-Diphosphate-Glucuronate + Losartan => Uridine Diphosphate + Losartan-N1-glucuronide  (endoplasmic reticulum)
   Genes: UGT1A10
   Evidence: PMID 18378273
   Note: UGT1A10 formed N1-glucuronide in a significant proportion in human liver.

397. LSTN1GLUCitr
   Losartan-N1-glucuronide [cytosol] <=> Losartan-N1-glucuronide [endoplasmic reticulum]

398. oxidation of losartan to Losartan-M1 in hepatocytes (LSTNM1hr), EC 1.14.13.-
   Oxygen + H+ + NADPH + Losartan => H2O + NADP+ + Losartan-M1  (endoplasmic reticulum)
   Genes: CYP2C9 or CYP3A4
   Evidence: PMID 16029066, 1352222, 18378273
   Note: Stearns et al compared the metabolism of losartan across different species. Human liver microsomes yieled 6 metabolites (i.e., M1, M2, M4, M5, M6, & M7). the amount of M7 was the highest. Alternatively, Alonen et al identified one more gluduronidated derivative, i.e., losartan-N1-glucuronide. In vitro ; in vivo studies on human liver suggested that losartan is mainly metabolized by CYP2C9, CYP3A4 ; CYP2C10.

399. LSTNM1itr
   Losartan-M1 [cytosol] <=> Losartan-M1 [endoplasmic reticulum]

400. oxidation of losartan to Losartan-M2 in hepatocytes (LSTNM2hr), EC 1.14.13.-
   Oxygen + H+ + NADPH + Losartan => H2O + NADP+ + Losartan-M2  (endoplasmic reticulum)
   Genes: CYP2C9 or CYP3A4
   Evidence: PMID 16029066, 1352222, 18378273
   Note: Stearns et al compared the metabolism of losartan across different species. Human liver microsomes yieled 6 metabolites (i.e., M1, M2, M4, M5, M6, & M7). the amount of M7 was the highest. Alternatively, Alonen et al identified one more gluduronidated derivative, i.e., losartan-N1-glucuronide. In vitro ; in vivo studies on human liver suggested that losartan is mainly metabolized by CYP2C9, CYP3A4 ; CYP2C10.

401. LSTNM2itr
   Losartan-M2 [cytosol] <=> Losartan-M2 [endoplasmic reticulum]

402. oxidation of losartan to Losartan-M5 in hepatocytes (LSTNM5hr), EC 1.14.13.-
   Oxygen + H+ + NADPH + Losartan => H2O + NADP+ + Losartan-M5  (endoplasmic reticulum)
   Genes: CYP2C9 or CYP3A4
   Evidence: PMID 16029066, 1352222, 18378273
   Note: Stearns et al compared the metabolism of losartan across different species. Human liver microsomes yieled 6 metabolites (i.e., M1, M2, M4, M5, M6, & M7). the amount of M7 was the highest. Alternatively, Alonen et al identified one more gluduronidated derivative, i.e., losartan-N1-glucuronide. In vitro ; in vivo studies on human liver suggested that losartan is mainly metabolized by CYP2C9, CYP3A4 ; CYP2C10.

403. LSTNM5itr
   Losartan-M5 [cytosol] <=> Losartan-M5 [endoplasmic reticulum]

404. glucuronidation of losartan to losartan-M7/Losartan-N2-glucuronide in hepatocytes (LSTNM7hr), EC 2.4.1.17
   Uridine-5'-Diphosphate-Glucuronate + Losartan => Uridine Diphosphate + Losartan-N2-glucuronide / Losartan-M7  (endoplasmic reticulum)
   Genes: UGT1A1 or UGT1A3 or UGT1A4 or UGT1A7 or UGT1A8 or UGT1A9 or UGT1A10 or UGT2B7 or UGT2B17
   Evidence: PMID 16029066, 1352222, 18378273
   Note: Stearns et al compared the metabolism of losartan across different species. Human liver microsomes yieled 6 metabolites (i.e., M1, M2, M4, M5, M6, & M7). the amount of M7 was the highest. Alternatively, Alonen et al identified one more gluduronidated derivative, i.e., losartan-N1-glucuronide. Main glucuronidating enzymes detected in liver: UGT1A1, 1A3, 1A4, 1A7, 1A8, 1A9, 1A10, 2B7, & 2B17 (for N2-glucuronides).

405. LSTNM7itr
   Losartan-N2-glucuronide / Losartan-M7 [endoplasmic reticulum] <=> Losartan-N2-glucuronide / Losartan-M7 [cytosol]

406. uptake of Losartan-N2-glucuronide / Losartan-M7 into hepatocytes via diffusion (LSTNM7TDhc)
   Losartan-N2-glucuronide / Losartan-M7 [extracellular space] <=> Losartan-N2-glucuronide / Losartan-M7 [cytosol]
   Evidence: PMID 16029066
   Note: diffusion reaction assumed due to lack of specific transport protein

407. efflux of Losartan-N1-glucuronide into hepatic vein (LSTN1GLUCtev)
   Losartan-N1-glucuronide [cytosol] <=> Losartan-N1-glucuronide [extracellular space]
   Evidence: PMID 9918907, 16029066, 9518174, 1352222
   Note: Other metabolites were detected in human liver microsomes, so possibly excretion pattern follows EXP-3174 (assumed).

408. efflux of Losartan-M1 into hepatic vein (LSTNM1tev)
   Losartan-M1 [cytosol] <=> Losartan-M1 [extracellular space]
   Evidence: PMID 9918907, 16029066, 9518174, 1352222
   Note: Other metabolites were detected in human liver microsomes, so possibly excretion pattern follows EXP-3174 (assumed).

409. efflux of Losartan-M2 into hepatic vein (LSTNM2tev)
   Losartan-M2 [cytosol] <=> Losartan-M2 [extracellular space]
   Evidence: PMID 9918907, 16029066, 9518174, 1352222
   Note: Other metabolites were detected in human liver microsomes, so possibly excretion pattern follows EXP-3174 (assumed).

410. efflux of Losartan-M4 (glucuronide derivative) into hepatic vein (LSTNM4tev)
   Losartan-M4 (glucuronide derivative) [cytosol] <=> Losartan-M4 (glucuronide derivative) [extracellular space]
   Evidence: PMID 9918907, 16029066, 9518174, 1352222
   Note: Other metabolites were detected in human liver microsomes, so possibly excretion pattern follows EXP-3174 (assumed).

411. efflux of Losartan-M5 into hepatic vein (LSTNM5tev)
   Losartan-M5 [cytosol] <=> Losartan-M5 [extracellular space]
   Evidence: PMID 9918907, 16029066, 9518174, 1352222
   Note: Other metabolites were detected in human liver microsomes, so possibly excretion pattern follows EXP-3174 (assumed).

412. efflux of N-desmethyl-rosuvastatin into bile (NDERSVteb)
   H2O [cytosol] + ATP [cytosol] + N-desmethyl-rosuvastatin [cytosol] => H+ [cytosol] + ADP [cytosol] + Orthophosphate [cytosol] + N-desmethyl-rosuvastatin [extracellular space]
   Genes: ABCG2
   Note: ABCG2 is rosuvastatin efflux transporter

413. uptake of nifedipine into enterocytes (NFDtd)
   Nifedipine [extracellular space] <=> Nifedipine [cytosol]
   Note: Exact transport protein is not known, hence, difussion is assumed.

414. oxidation of nifepine to nitropyridine metabolite in hepatocytes (NFDOXDhc)
   NADP+ + Nifedipine => H+ + NADPH + Nitropyridine metabolite of nifedipine  (cytosol)
   Evidence: PMID 3203042, 12814972, 3609112
   Note: The most important site of oxidative drug metabolism of nifedipine is the hepatic cytochrome P-450 system, the activity of which can be altered by various factors. In vitro expriments suggested, CYP3A4 ; CYP3A5 both contribute to nifedipine biotransformation in human liver microsomes, with CYP3A5 being metabolically less active than CYP3A4 in general. Direct evidence of extensive trans-hepatic extraction of nifedipine in man has confirmed that the liver is the principal site of first pass metabolism.

415. exit of nitropyridine metabolite of nifedipine into portal vein (NFDNPYtep)
   Nitropyridine metabolite of nifedipine [cytosol] <=> Nitropyridine metabolite of nifedipine [extracellular space]
   Evidence: PMID 3203042
   Note: no transporter has been identified

416. NFDNPYitr
   Nitropyridine metabolite of nifedipine [cytosol] <=> Nitropyridine metabolite of nifedipine [endoplasmic reticulum]

417. efflux of pitavastatin-M3 into bile (PTVSTM3eb)
   H2O [cytosol] + ATP [cytosol] + pitavastatin-M3 [cytosol] => H+ [cytosol] + ADP [cytosol] + Orthophosphate [cytosol] + pitavastatin-M3 [extracellular space]
   Genes: ABCG2
   Note: ABCG2 involved in efflux of pitavastatin from enterocytes (basolateral side) & hepatocytes (canalicular membrane).

418. efflux of rosuvastatin-5S-lactone into bile (RSVLACteb)
   H2O [cytosol] + ATP [cytosol] + rosuvastatin-5S-lactone [cytosol] => H+ [cytosol] + ADP [cytosol] + Orthophosphate [cytosol] + rosuvastatin-5S-lactone [extracellular space]
   Genes: ABCG2
   Note: ABCG2 is rosuvastatin efflux transporter

419. conversion of lactone to open acid form of rosuvastatin (RSVSPONhc), EC 3.1.1.81
   2 H2O + rosuvastatin-5S-lactone => 2 H+ + rosuvastatin  (cytosol)
   Genes: PON3
   Evidence: PMID 14693307, 11256847, 22108655, 11950779, 15801541
   Note: Metabolites of rosuvastatin were, however, present in the circulation in this trial, ; 2 metabolites of rosuvastatin were identified in excreta: rosuvastatin-5S-lactone ; N-desmethyl rosuvastatin. The pharmacokinetic variables of rosuvastatin-5S-lactonean inactive metabolite of rosuvastatinhave been assessed in previous trials of rosuvastatin. Glucuronidation is an important intermediate step in formation of lactone forms of the statins.

420. efflux of thiomethyl-sulphoxide-acetaminophen-glucuronide into hepatic vein (TSACGLUCtev)
   H2O [cytosol] + ATP [cytosol] + thiomethyl-sulphoxide-acetaminophen-glucuronide [cytosol] => H+ [cytosol] + ADP [cytosol] + Orthophosphate [cytosol] + thiomethyl-sulphoxide-acetaminophen-glucuronide [extracellular space]
   Evidence: PMID 1026559, 11215692
   Note: The urinary metabolites after a therapeutic dose of paracetamol were identified as free paracetamol, paracetamol sulphate, 3-hydroxy-paracetamol-3-sulphate, 3-methoxy-paracetamol sulphate, paracetamol glucuronide, 3-methoxy-paracetamol glucuronide, paracetamol 3-cysteine conjugate ; paracetamol 3-mercapturate.

421. 3OHACMPitr
   3-hydroxy-acetaminophen [cytosol] <=> 3-hydroxy-acetaminophen [endoplasmic reticulum]

422. AM1ACCSitr
   AM1Ac (cyclosporine) [cytosol] <=> AM1Ac (cyclosporine) [endoplasmic reticulum]

423. AM1CGLCitr
   AM1c-glucuronide (cyclosporine) [cytosol] <=> AM1c-glucuronide (cyclosporine) [endoplasmic reticulum]

424. FVSTETitr
   des-isopropyl-dihydro-fluvastatin-tetranor [cytosol] <=> des-isopropyl-dihydro-fluvastatin-tetranor [endoplasmic reticulum]

425. glucuronidation of des-isopropyl-dihydro-fluvastatin-tetranor (FVSTETGLUhc)
   Uridine-5'-Diphosphate-Glucuronate + des-isopropyl-dihydro-fluvastatin-tetranor => H+ + Uridine Diphosphate + des-isopropyl-dihydro-fluvastatin-tetranor-glucuronide  (endoplasmic reticulum)
   Evidence: PMID 8104114
   Note: glucuronidated derivatives of 5-OH-fluvastatin, 6-OH-fluvastatin, & des-isopropyl-dihydro-fluvastatin-tetranor detected in plasma. One proton added to the product side for element & charge balancing.

426. FVSTETGLUitr
   des-isopropyl-dihydro-fluvastatin-tetranor-glucuronide [cytosol] <=> des-isopropyl-dihydro-fluvastatin-tetranor-glucuronide [endoplasmic reticulum]

427. H2O2itr
   Hydrogen Peroxide [endoplasmic reticulum] <=> Hydrogen Peroxide [cytosol]

428. UDPRIBc
   H2O + NAD+ + Uridine-5'-Diphosphate-Glucuronate => NADH + CO2 + udp-ribose  (cytosol)

429. PAPSitr
   3'-Phosphoadenylyl Sulfate [endoplasmic reticulum] <=> 3'-Phosphoadenylyl Sulfate [cytosol]

430. sulphation of acetaminophen in hepatocytes (ACMPShc), EC 2.8.2.1
   3'-Phosphoadenylyl Sulfate + acetaminophen/paracetamol => H+ + Adenosine 3,5-Bismonophosphate + sulphate-conjugate-acetaminophen  (cytosol)
   Genes: SULT1A1
   Evidence: PMID 2088871, 11535246, 9194521, 11215692
   Note: In case of rat study, the liver is the sole site of systemic sulphation  of paracetamol,  ; such  an obserrvation  has  clear implications for the  toxicology  of paracctamol  in extrahepatic tissues. About 30 ; 55% of administered paracetamol is excreted in urine as paracetamol-sulphate-comjugate ; par-glucuronide-conjugate, respectively. One proton added to product side for element & charge balance.

431. efflux of acetaminophen-sulphate into hepatic vein (SULPACMPtev)
   H2O [cytosol] + ATP [cytosol] + sulphate-conjugate-acetaminophen [cytosol] => H+ [cytosol] + ADP [cytosol] + Orthophosphate [cytosol] + sulphate-conjugate-acetaminophen [extracellular space]
   Genes: ABCC3 or ABCC4
   Evidence: PMID 17640958
   Note: MRP3 & MRP4 carry out efflux of acetaminophen metabolites into hepatic vein

432. conjugation of cyclosporine with sulphate for excretion in hepatocytes (CSASULPhc)
   3'-Phosphoadenylyl Sulfate + cyclosporine => H+ + Adenosine 3,5-Bismonophosphate + cyclosporine-sulphate  (cytosol)
   Evidence: PMID 8361996
   Note: Two phase II metabolites of cyclosporin have been described: a sulfate conjugate ; a glucuronide. The sulfate conjugate has been found in high concentrations in bile ; plasma of cyclosporin treated patients. The glucuronidated metabolite was isolated from human bile. One proton added to product side for element & charge balance.

433. efflux of cyclosporine-sulphate into bile (CSASULPteb)
   H2O [cytosol] + ATP [cytosol] + cyclosporine-sulphate [cytosol] => H+ [cytosol] + ADP [cytosol] + Orthophosphate [cytosol] + cyclosporine-sulphate [extracellular space]
   Evidence: PMID 8361996, 8595701, 3276417, 1788988, 9626758
   Note: No transport protein has been identified. Hepatic ABCB1 transporter is inhibited by cyclosporine. In rat studies,  Cyclosporine A entered hepatocytes by passive diffusion ; was secreted by p-glycoprotein (PMID: 9626758).

434. efflux of cyclosporine-sulphate into hepatic vein (CSASULPtev)
   cyclosporine-sulphate [cytosol] <=> cyclosporine-sulphate [extracellular space]
   Evidence: PMID 8361996, 8595701, 3276417, 1788988, 9626758
   Note: No transport protein has been identified. Hepatic ABCB1 transporter is inhibited by cyclosporine. In rat studies,  Cyclosporine A entered hepatocytes by passive diffusion ; was secreted by p-glycoprotein (PMID: 9626758).

435. oxidation of tacrolimus in hepatocytes (12HTACRhr), EC 1.14.13.-, 1.14.14.1
   Oxygen + H+ + NADPH + Tacrolimus => H2O + NADP+ + 12-HT or M-VI, 12-hydroxy tacrolimus  (endoplasmic reticulum)
   Genes: CYP3A4 or CYP3A5
   Evidence: PMID 16501005, 12190331, 7536652, 1382896, 17965516
   Note: Cytochrome P450 3A (CYP3A) is the subfamily of P450 isoforms responsible for the metabolism of tacrolimus (Sattler et al., 1992; Bader et al., 2000). Four primary metabolites ; four secondary metabolites have been identified in liver microsomal incubations (Iwasaki et al., 1993, 1995). The primary metabolites, which account for most of the metabolic clearance of tacrolimus, are 13-O-desmethyl tacrolimus (13-DMT or M-I), 15-O-desmethyl tacrolimus (15-DMT or M-III), 31-O-desmethyl tacrolimus (31-DMT or M-II), ; 12-hydroxy tacrolimus (12-HT or M-VI).

436. 12HTACRitr
   12-HT or M-VI, 12-hydroxy tacrolimus [endoplasmic reticulum] <=> 12-HT or M-VI, 12-hydroxy tacrolimus [cytosol]

437. efflux of 12-hydroxy tacrolimus into intestinal lumen by ABC transporter (12HTACRtu)
   H2O [cytosol] + ATP [cytosol] + 12-HT or M-VI, 12-hydroxy tacrolimus [cytosol] => H+ [cytosol] + ADP [cytosol] + Orthophosphate [cytosol] + 12-HT or M-VI, 12-hydroxy tacrolimus [extracellular space]
   Evidence: PMID 12190331
   Note: The metabolites of tacrolimus are better substrates of another active transporter than the parent, thus avoiding inhibition of metabolite efflux by the high concentrations of the parent drug.

438. exit of 12-hydroxy tacrolimus into portal blood (12HTACRtep)
   12-HT or M-VI, 12-hydroxy tacrolimus [cytosol] <=> 12-HT or M-VI, 12-hydroxy tacrolimus [extracellular space]
   Evidence: PMID 12676880, 8732283
   Note: Tacrolimus is a drug with high permeability to the intestinal membrane ; the low oral dose, its absorption is considered to complete quickly in the upper intestine after oral administration. The authors have shown that tacrolimus is an intrinsically high-permeability drug, but shows significant site dependence in intestinal permeability. The permeability was found to be highest at jejunum followed by ileum ; colon. Tacrolimus is metabolized in the small intestine, ; the metabolites enter portal blood or lumen.

439. oxidation of 4-OH-midazolam to 1,4-Dihydroxy-midazolam in hepatocytes (14HMDZALThr), EC 1.14.13.-, 1.14.14.1
   Oxygen + H+ + NADPH + 4-OH-midazolam => H2O + NADP+ + 1,4-Dihydroxy-midazolam  (endoplasmic reticulum)
   Genes: CYP3A4 or CYP3A5
   Evidence: PMID 8689807, 3196361, 8185679, 18256203, 17635335
   Note: Midazolam is a commonly used short-acting benzodiazepine that is metabolized to one major metabolite, 1-hydroxymidazolam, ; a minor metabolite, 4-hydroxymidazolam. These metabolites are then rapidly converted to their glucuronide conjugates ; excreted into the urine. Secondary metabolism of one of the primary metabolites to 1,4-dihydroxymidazolam also occurs.

440. 14HMDZitr
   1,4-Dihydroxy-midazolam [endoplasmic reticulum] <=> 1,4-Dihydroxy-midazolam [cytosol]

441. efflux of 1,4-Dihydroxy-midazolam into hepatic vein (14MDZtev)
   1,4-Dihydroxy-midazolam [cytosol] <=> 1,4-Dihydroxy-midazolam [extracellular space]
   Evidence: PMID 18256203, 7199324
   Note: No transport protein has been identified. Diffusion reaction added based on physiologic evidence.

442. oxidation of 1-OH-midazolam to 1,4-Dihydroxy-midazolam in hepatocytes (14HMDZhr), EC 1.14.13.-, 1.14.14.1
   Oxygen + H+ + NADPH + 1'-OH-midazolam => H2O + NADP+ + 1,4-Dihydroxy-midazolam  (endoplasmic reticulum)
   Genes: CYP3A4 or CYP3A5
   Evidence: PMID 8689807, 3196361, 8185679, 18256203, 17635335
   Note: Midazolam is a commonly used short-acting benzodiazepine that is metabolized to one major metabolite, 1-hydroxymidazolam, ; a minor metabolite, 4-hydroxymidazolam. These metabolites are then rapidly converted to their glucuronide conjugates ; excreted into the urine. Secondary metabolism of one of the primary metabolites to 1,4-dihydroxymidazolam also occurs.

443. glucuronidation of 1-OH-midazolam in enterocytes (1HMDGLUChr)
   Uridine-5'-Diphosphate-Glucuronate + 1'-OH-midazolam => H+ + Uridine Diphosphate + 1'-OH-midazolam-glucuronide  (endoplasmic reticulum)
   Genes: UGT1A4 or UGT2B4 or UGT2B7
   Evidence: PMID 17998299
   Note: The corresponding enzymes responsible for the glucuronidations of 1-OH-midazolam as UGT1A4 ; UGT2B4/2B7, respectively, in human liver. One proton added to product side for element & charge balance.

444. oxidation of midazolam to 1-OH-midazolam in hepatocytes (1OHMDZhr), EC 1.14.13.-, 1.14.14.1
   Oxygen + H+ + NADPH + Midazolam => H2O + NADP+ + 1'-OH-midazolam  (endoplasmic reticulum)
   Genes: CYP3A4 or CYP3A5
   Evidence: PMID 8689807, 3196361, 8185679, 18256203, 17635335
   Note: Midazolam is a commonly used short-acting benzodiazepine that is metabolized to one major metabolite, 1-hydroxymidazolam, ; a minor metabolite, 4-hydroxymidazolam. These metabolites are then rapidly converted to their glucuronide conjugates ; excreted into the urine. Secondary metabolism of one of the primary metabolites to 1,4-dihydroxymidazolam also occurs.

445. 1OHMDZitr
   1'-OH-midazolam [endoplasmic reticulum] <=> 1'-OH-midazolam [cytosol]

446. efflux of 1-OH-midazolam into portal blood (1OHMDZtep)
   1'-OH-midazolam [cytosol] <=> 1'-OH-midazolam [extracellular space]
   Evidence: PMID 17498391
   Note: No transport protein identified, however midazolam has high lipophilicity to diffuse accross biological membranes.

447. conversion of 3-hydroxy-lovastatin lactone to acid form (3HLVSTAChep), EC 3.1.1.2
   H2O + 3''-hydroxy-lovastatin lactone form => H+ + 3''-hydroxy-lovastatin acid form  (cytosol)
   Genes: PON3
   Evidence: PMID 1929403
   Note: liver microsomes prepared from rats, mice, ; humans catalyze the biotransformation of lovastatin to form 6beta-hydroxy, 6-exomethylene, ; 3-hydroxy products. The hydroxy acid forms of these metabolites are also inhibitors of HMG-CoA reductase.

448. release of 3-hydroxy-lovastatin acid form into bile (3HLVSTACtbc)
   H2O [cytosol] + ATP [cytosol] + 3''-hydroxy-lovastatin acid form [cytosol] => H+ [cytosol] + ADP [cytosol] + Orthophosphate [cytosol] + 3''-hydroxy-lovastatin acid form [extracellular space]
   Evidence: PMID 1929403
   Note: added for modeling purpose, this compound has not been detected yet. But this is formed in the human liver, may be excreted in trace amounts that could not be detected.

449. oxidation of acetaminophen to 3-OH-acetaminophen in hepatocytes (3OHACMPhr), EC 1.14.13.-
   Oxygen + H+ + NADPH + acetaminophen/paracetamol => H2O + NADP+ + 3-hydroxy-acetaminophen  (endoplasmic reticulum)
   Genes: CYP2A6 or CYP2E1
   Evidence: PMID 11095574
   Note: CYP2A6 seems to oxidize paracetamol preferentially to 3-OH-acetaminophen, which is a nontoxic metabolite in a 3:1 ratio to NAPQI.

450. excretion of 4-beta-OH-gliclazide into bile (4BHGLZABCt)
   H2O [cytosol] + ATP [cytosol] + 4-beta-OH-gliclazide [cytosol] => H+ [cytosol] + ADP [cytosol] + Orthophosphate [cytosol] + 4-beta-OH-gliclazide [extracellular space]
   Evidence: PMID 1794262
   Note: Gliclazide is extensively metabolized by the liver; its metabolites are excreted in both urine (60-70%) ; feces (10-20%). Gliclazide undergoes extensive hepatic metabolic biotransformation to give seven inactive metabolites. These metabolites are excreted in urine ; feces.

451. excretion of 4-beta-OH-gliclazide into hepatic vein (4BHGLZtev)
   4-beta-OH-gliclazide [cytosol] <=> 4-beta-OH-gliclazide [extracellular space]
   Evidence: PMID 8825191
   Note: Major metabolites identified in urine for gliclazide: methyl-OH-gliclazide, ; carboxy-gliclazide (30%), 6-beta-OH gliclazide (11%), 7-alpha, ; beta-OH-gliclazide represents 1% ; 3% respectively, 6-alpha-OH-gliclazide & 4-beta-OH-gliclazide accounted to 2%, dehydro-gliclazide was a minor metabolite.

452. oxidation of gliclazide to 4-beta-OH-gliclazide in hepatocytes (4BHGLZhr)
   Oxygen + H+ + NADPH + Gliclazide => H2O + NADP+ + 4-beta-OH-gliclazide  (endoplasmic reticulum)
   Evidence: PMID 18204476, 1794262, 17517049, 8825191, 3984386
   Note: Gliclazide is extensively metabolized in the liver (Davis et al., 2000) to at least eight identified metabolites (Oida et al., 1985; Campbell et al., 1991; Taylor et al., 1996). Tolylmethyl hydroxylation (to form methyl-hydroxy-gliclazide) followed by oxidation to the corresponding carboxylic acid (to form carboxygliclazide) is the major metabolic pathway of gliclazide. Gliclazide is extensively metabolised to at least 8 identified metabolites by three major metabolic routes: (a) oxidation of the tolyl group to carboxylic acid; (b) hydroxylation of the azabicyclo-octyl moiety; ; (c) glucuronid

453. 4BHGLZitr
   4-beta-OH-gliclazide [endoplasmic reticulum] <=> 4-beta-OH-gliclazide [cytosol]

454. efflux of 4-OH-midazolam-glucuronide into hepatic vein (4HMDGLUCtev)
   4-OH-midazolam-glucuronide [cytosol] <=> 4-OH-midazolam-glucuronide [extracellular space]
   Evidence: PMID 18256203, 7199324
   Note: No transport protein has been identified. Diffusion reaction added based on physiologic evidence.

455. glucuronidation of 4-OH-midazolam in enterocytes (4HMDZGLUChr)
   Uridine-5'-Diphosphate-Glucuronate + 4-OH-midazolam => H+ + Uridine Diphosphate + 4-OH-midazolam-glucuronide  (endoplasmic reticulum)
   Genes: UGT1A4 or UGT2B4 or UGT2B7
   Evidence: PMID 8689807, 3196361, 8185679, 18256203, 17998299
   Note: Midazolam is a commonly used short-acting benzodiazepine that is metabolized to one major metabolite, 1-hydroxymidazolam, ; a minor metabolite, 4-hydroxymidazolam. These metabolites are then rapidly converted to their glucuronide conjugates ; excreted into the urine. Secondary metabolism of one of the primary metabolites to 1,4-dihydroxymidazolam also occurs. One proton added to product side for element & charge balance.

456. 4HMDGLUCitr
   4-OH-midazolam-glucuronide [endoplasmic reticulum] <=> 4-OH-midazolam-glucuronide [cytosol]

457. oxidation of midazolam to 4-OH-midazolam in hepatocytes (4OHMDZhr), EC 1.14.13.-, 1.14.14.1
   Oxygen + H+ + NADPH + Midazolam => H2O + NADP+ + 4-OH-midazolam  (endoplasmic reticulum)
   Genes: CYP3A4 or CYP3A5
   Evidence: PMID 8689807, 3196361, 8185679, 18256203, 17635335
   Note: Midazolam is a commonly used short-acting benzodiazepine that is metabolized to one major metabolite, 1-hydroxymidazolam, ; a minor metabolite, 4-hydroxymidazolam. These metabolites are then rapidly converted to their glucuronide conjugates ; excreted into the urine. Secondary metabolism of one of the primary metabolites to 1,4-dihydroxymidazolam also occurs.

458. 4OHMDZitr
   4-OH-midazolam [endoplasmic reticulum] <=> 4-OH-midazolam [cytosol]

459. efflux of 4-OH-midazolam into hepatic vein (4OHMDZtev)
   4-OH-midazolam [cytosol] <=> 4-OH-midazolam [extracellular space]
   Evidence: PMID 18256203, 7199324
   Note: No transport protein has been identified. Diffusion reaction added based on physiologic evidence.

460. excretion of 6-alpha-OH-gliclazide into bile (6AHGLZABCt)
   H2O [cytosol] + ATP [cytosol] + 6-alpha-OH-gliclazide [cytosol] => H+ [cytosol] + ADP [cytosol] + Orthophosphate [cytosol] + 6-alpha-OH-gliclazide [extracellular space]
   Evidence: PMID 1794262
   Note: Gliclazide is extensively metabolized by the liver; its metabolites are excreted in both urine (60-70%) ; feces (10-20%). Gliclazide undergoes extensive hepatic metabolic biotransformation to give seven inactive metabolites. These metabolites are excreted in urine ; feces.

461. excretion of 6-alpha-OH-gliclazide into hepatic vein (6AHGLZtev)
   6-alpha-OH-gliclazide [cytosol] <=> 6-alpha-OH-gliclazide [extracellular space]
   Evidence: PMID 8825191
   Note: Major metabolites identified in urine for gliclazide: methyl-OH-gliclazide, ; carboxy-gliclazide (30%), 6-beta-OH gliclazide (11%), 7-alpha, ; beta-OH-gliclazide represents 1% ; 3% respectively, 6-alpha-OH-gliclazide & 4-beta-OH-gliclazide accounted to 2%, dehydro-gliclazide was a minor metabolite.

462. oxidation of gliclazide to 6-alpha-OH-gliclazide in hepatocytes (6AHGLZhr)
   Oxygen + H+ + NADPH + Gliclazide => H2O + NADP+ + 6-alpha-OH-gliclazide  (endoplasmic reticulum)
   Evidence: PMID 18204476, 1794262, 17517049, 8825191, 3984386
   Note: Gliclazide is extensively metabolized in the liver (Davis et al., 2000) to at least eight identified metabolites (Oida et al., 1985; Campbell et al., 1991; Taylor et al., 1996). Tolylmethyl hydroxylation (to form methyl-hydroxy-gliclazide) followed by oxidation to the corresponding carboxylic acid (to form carboxygliclazide) is the major metabolic pathway of gliclazide. Gliclazide is extensively metabolised to at least 8 identified metabolites by three major metabolic routes: (a) oxidation of the tolyl group to carboxylic acid; (b) hydroxylation of the azabicyclo-octyl moiety; ; (c) glucuronid

463. 6AHGLZitr
   6-alpha-OH-gliclazide [endoplasmic reticulum] <=> 6-alpha-OH-gliclazide [cytosol]

464. excretion of 6-beta-OH-gliclazide into bile (6BHGLZABCt)
   H2O [cytosol] + ATP [cytosol] + 6-beta-OH-gliclazide [cytosol] => H+ [cytosol] + ADP [cytosol] + Orthophosphate [cytosol] + 6-beta-OH-gliclazide [extracellular space]
   Evidence: PMID 1794262
   Note: Gliclazide is extensively metabolized by the liver; its metabolites are excreted in both urine (60-70%) ; feces (10-20%). Gliclazide undergoes extensive hepatic metabolic biotransformation to give seven inactive metabolites. These metabolites are excreted in urine ; feces.

465. excretion of 6-beta-OH-gliclazide into hepatic vein (6BHGLZtev)
   6-beta-OH-gliclazide [cytosol] <=> 6-beta-OH-gliclazide [extracellular space]
   Evidence: PMID 8825191
   Note: Major metabolites identified in urine for gliclazide: methyl-OH-gliclazide, ; carboxy-gliclazide (30%), 6-beta-OH gliclazide (11%), 7-alpha, ; beta-OH-gliclazide represents 1% ; 3% respectively, 6-alpha-OH-gliclazide & 4-beta-OH-gliclazide accounted to 2%, dehydro-gliclazide was a minor metabolite.

466. excretion of 6-beta-OH-gliclazide-glucuronide into bile (6BHGLZGLCABCt)
   H2O [cytosol] + ATP [cytosol] + 6-beta-OH-gliclazide-glucuronide [cytosol] => H+ [cytosol] + ADP [cytosol] + Orthophosphate [cytosol] + 6-beta-OH-gliclazide-glucuronide [extracellular space]
   Evidence: PMID 1794262
   Note: Gliclazide is extensively metabolized by the liver; its metabolites are excreted in both urine (60-70%) ; feces (10-20%). Gliclazide undergoes extensive hepatic metabolic biotransformation to give seven inactive metabolites. These metabolites are excreted in urine ; feces.

467. excretion of 6-beta-OH-gliclazide-glucuronide into hepatic vein (6BHGLZGLCtev)
   6-beta-OH-gliclazide-glucuronide [cytosol] <=> 6-beta-OH-gliclazide-glucuronide [extracellular space]
   Evidence: PMID 8825191
   Note: Major metabolites identified in urine for gliclazide: methyl-OH-gliclazide, ; carboxy-gliclazide (30%), 6-beta-OH gliclazide (11%), 7-alpha, ; beta-OH-gliclazide represents 1% ; 3% respectively, 6-alpha-OH-gliclazide & 4-beta-OH-gliclazide accounted to 2%, dehydro-gliclazide was a minor metabolite.

468. glucuronidation of 6-beta-OH-gliclazide-glucuronide in hepatocytes (6BHGLZGLChr)
   Uridine-5'-Diphosphate-Glucuronate + 6-beta-OH-gliclazide => H+ + Uridine Diphosphate + 6-beta-OH-gliclazide-glucuronide  (endoplasmic reticulum)
   Evidence: PMID 3984386
   Note: Urinary metabolites consisted of conjugated metabolites of MH1 (6-beta) ; MH2 (7-beta) hydroxides of gliclazide, conjugated with glucuronide. These accounted to 3.2% ; 3% of the oral dose administered. One proton added to prodcut side for element & charge balance.

469. 6BHGLZGLCitr
   6-beta-OH-gliclazide-glucuronide [endoplasmic reticulum] <=> 6-beta-OH-gliclazide-glucuronide [cytosol]

470. oxidation of gliclazide to 6-beta-OH-gliclazide in hepatocytes (6BHGLZhr), EC 1.14.13.-, 1.14.14.1
   Oxygen + H+ + NADPH + Gliclazide => H2O + NADP+ + 6-beta-OH-gliclazide  (endoplasmic reticulum)
   Genes: CYP2C9 or CYP2C8 or CYP2D6 or CYP2C19
   Evidence: PMID 18204476, 1794262, 17517049, 8825191, 3984386
   Note: Gliclazide is extensively metabolized in the liver (Davis et al., 2000) to at least eight identified metabolites (Oida et al., 1985; Campbell et al., 1991; Taylor et al., 1996). Tolylmethyl hydroxylation (to form methyl-hydroxy-gliclazide) followed by oxidation to the corresponding carboxylic acid (to form carboxygliclazide) is the major metabolic pathway of gliclazide. Gliclazide is extensively metabolised to at least 8 identified metabolites by three major metabolic routes: (a) oxidation of the tolyl group to carboxylic acid; (b) hydroxylation of the azabicyclo-octyl moiety; ; (c) glucuronid

471. 6BHGLZitr
   6-beta-OH-gliclazide [endoplasmic reticulum] <=> 6-beta-OH-gliclazide [cytosol]

472. excretion of 7-alpha-OH-gliclazide into bile (7AHGLZABCt)
   H2O [cytosol] + ATP [cytosol] + 7-alpha-OH-gliclazide [cytosol] => H+ [cytosol] + ADP [cytosol] + Orthophosphate [cytosol] + 7-alpha-OH-gliclazide [extracellular space]
   Evidence: PMID 1794262
   Note: Gliclazide is extensively metabolized by the liver; its metabolites are excreted in both urine (60-70%) ; feces (10-20%). Gliclazide undergoes extensive hepatic metabolic biotransformation to give seven inactive metabolites. These metabolites are excreted in urine ; feces.

473. excretion of 7-alpha-OH-gliclazide into hepatic vein (7AHGLZtev)
   7-alpha-OH-gliclazide [cytosol] <=> 7-alpha-OH-gliclazide [extracellular space]
   Evidence: PMID 8825191
   Note: Major metabolites identified in urine for gliclazide: methyl-OH-gliclazide, ; carboxy-gliclazide (30%), 6-beta-OH gliclazide (11%), 7-alpha, ; beta-OH-gliclazide represents 1% ; 3% respectively, 6-alpha-OH-gliclazide & 4-beta-OH-gliclazide accounted to 2%, dehydro-gliclazide was a minor metabolite.

474. oxidation of gliclazide to 7-alpha-OH-gliclazide in hepatocytes (7AHGLZhr)
   Oxygen + H+ + NADPH + Gliclazide => H2O + NADP+ + 7-alpha-OH-gliclazide  (endoplasmic reticulum)
   Evidence: PMID 18204476, 1794262, 17517049, 8825191, 3984386
   Note: Gliclazide is extensively metabolized in the liver (Davis et al., 2000) to at least eight identified metabolites (Oida et al., 1985; Campbell et al., 1991; Taylor et al., 1996). Tolylmethyl hydroxylation (to form methyl-hydroxy-gliclazide) followed by oxidation to the corresponding carboxylic acid (to form carboxygliclazide) is the major metabolic pathway of gliclazide. Gliclazide is extensively metabolised to at least 8 identified metabolites by three major metabolic routes: (a) oxidation of the tolyl group to carboxylic acid; (b) hydroxylation of the azabicyclo-octyl moiety; ; (c) glucuronid

475. 7AHGLZitr
   7-alpha-OH-gliclazide [endoplasmic reticulum] <=> 7-alpha-OH-gliclazide [cytosol]

476. excretion of 7-beta-OH-gliclazide into bile (7BHGLZABCt)
   H2O [cytosol] + ATP [cytosol] + 7-beta-OH-gliclazide [cytosol] => H+ [cytosol] + ADP [cytosol] + Orthophosphate [cytosol] + 7-beta-OH-gliclazide [extracellular space]
   Evidence: PMID 1794262
   Note: Gliclazide is extensively metabolized by the liver; its metabolites are excreted in both urine (60-70%) ; feces (10-20%). Gliclazide undergoes extensive hepatic metabolic biotransformation to give seven inactive metabolites. These metabolites are excreted in urine ; feces.

477. excretion of 7-beta-OH-gliclazide into hepatic vein (7BHGLZtev)
   7-beta-OH-gliclazide [cytosol] <=> 7-beta-OH-gliclazide [extracellular space]
   Evidence: PMID 8825191
   Note: Major metabolites identified in urine for gliclazide: methyl-OH-gliclazide, ; carboxy-gliclazide (30%), 6-beta-OH gliclazide (11%), 7-alpha, ; beta-OH-gliclazide represents 1% ; 3% respectively, 6-alpha-OH-gliclazide & 4-beta-OH-gliclazide accounted to 2%, dehydro-gliclazide was a minor metabolite.

478. excretion of 7-beta-OH-gliclazide-glucuronide into bile (7BHGLZGLCABCt)
   H2O [cytosol] + ATP [cytosol] + 7-beta-OH-gliclazide-glucuronide [cytosol] => H+ [cytosol] + ADP [cytosol] + Orthophosphate [cytosol] + 7-beta-OH-gliclazide-glucuronide [extracellular space]
   Evidence: PMID 1794262
   Note: Gliclazide is extensively metabolized by the liver; its metabolites are excreted in both urine (60-70%) ; feces (10-20%). Gliclazide undergoes extensive hepatic metabolic biotransformation to give seven inactive metabolites. These metabolites are excreted in urine ; feces.

479. excretion of 7-beta-OH-gliclazide-glucuronide into hepatic vein (7BHGLZGLCtev)
   7-beta-OH-gliclazide-glucuronide [cytosol] <=> 7-beta-OH-gliclazide-glucuronide [extracellular space]
   Evidence: PMID 8825191
   Note: Major metabolites identified in urine for gliclazide: methyl-OH-gliclazide, ; carboxy-gliclazide (30%), 6-beta-OH gliclazide (11%), 7-alpha, ; beta-OH-gliclazide represents 1% ; 3% respectively, 6-alpha-OH-gliclazide & 4-beta-OH-gliclazide accounted to 2%, dehydro-gliclazide was a minor metabolite.

480. glucuronidation of 7-beta-OH-gliclazide-glucuronide in hepatocytes (7BHGLZGLChr)
   Uridine-5'-Diphosphate-Glucuronate + 7-beta-OH-gliclazide => H+ + Uridine Diphosphate + 7-beta-OH-gliclazide-glucuronide  (endoplasmic reticulum)
   Evidence: PMID 3984386
   Note: Urinary metabolites consisted of conjugated metabolites of MH1 (6-beta) ; MH2 (7-beta) hydroxides of gliclazide, conjugated with glucuronide. These accounted to 3.2% ; 3% of the oral dose administered. One proton added to prodcut side for element & chrge balance.

481. 7BHGLZGLCitr
   7-beta-OH-gliclazide-glucuronide [endoplasmic reticulum] <=> 7-beta-OH-gliclazide-glucuronide [cytosol]

482. oxidation of gliclazide to 7-beta-OH-gliclazide in hepatocytes (7BHGLZhr), EC 1.14.13.-, 1.14.14.1
   Oxygen + H+ + NADPH + Gliclazide => H2O + NADP+ + 7-beta-OH-gliclazide  (endoplasmic reticulum)
   Genes: CYP2C19 or CYP2C8 or CYP2C9
   Evidence: PMID 18204476, 1794262, 17517049, 8825191, 3984386
   Note: Gliclazide is extensively metabolized in the liver (Davis et al., 2000) to at least eight identified metabolites (Oida et al., 1985; Campbell et al., 1991; Taylor et al., 1996). Tolylmethyl hydroxylation (to form methyl-hydroxy-gliclazide) followed by oxidation to the corresponding carboxylic acid (to form carboxygliclazide) is the major metabolic pathway of gliclazide. Gliclazide is extensively metabolised to at least 8 identified metabolites by three major metabolic routes: (a) oxidation of the tolyl group to carboxylic acid; (b) hydroxylation of the azabicyclo-octyl moiety; ; (c) glucuronid

483. 7BHGLZitr
   7-beta-OH-gliclazide [endoplasmic reticulum] <=> 7-beta-OH-gliclazide [cytosol]

484. efflux of acetaminophen by P-gp from the enterocytes into lumen (ACMPtu), EC 3.6.3.44
   H2O [cytosol] + ATP [cytosol] + acetaminophen/paracetamol [cytosol] => H+ [cytosol] + ADP [cytosol] + Orthophosphate [cytosol] + acetaminophen/paracetamol [extracellular space]
   Genes: ABCB1
   Evidence: PMID 16930294, 20955690
   Note: Manov et al concluded that acetaminophen is a P-glycoprotein substrate ; P-glycoprotein is involved in acetaminophen transport ; toxicity in HepG2 ; Hep3B cells.

485. uptake of acetaminophen by enterocytes (ACMPdt)
   acetaminophen/paracetamol [extracellular space] <=> acetaminophen/paracetamol [cytosol]
   Evidence: PMID 8165189, 34689
   Note: In rabbits, it is absorbed passively from the small intestine. In rats, suggest that the uptake of paracetamol is by a passive transport process ; confirm the efficiency of paracetamol absorption observed indirectly by others.